Reactions with no subsystem in an organism or community that the file does not name (part 2 of 6)
Subsystem of OLB12 (asaldivar93/cobra), a genome-scale metabolic model of an organism or community that the file does not name. It holds 1154 reactions and 2693 genes.

- (S)-S-adenosyl-L-methionine + a 7-aminomethyl-7-deazaguanine at position 34 of a tRNA containing GUN anticodon ⇌ an epoxyqueuosine at position 34 of a tRNA containing GUN anticodon + Adenine + L-Methionine + H+ in the cytosol. _RXN0_1342, encoded by G12WB-2964 or EG10812.
- Adenine + Alpha-D-Ribose 1-phosphate ⇌ Adenosine + Phosphate in the cytosol. _ADENPHOSPHOR_RXN, encoded by G-44359 or EG10222 or EG12159.
- Deoxyadenosine + Phosphate ⇌ Adenine + 2-Deoxy-alpha-D-ribose 1-phosphate in the cytosol. _DEOXYADENPHOSPHOR_RXN, encoded by EG10222.
- Deoxyinosine + Phosphate ⇌ Hypoxanthine + 2-Deoxy-alpha-D-ribose 1-phosphate in the cytosol. _DEOXYINOPHOSPHOR_RXN, encoded by HS02151 or EG10222.
- Hypoxanthine + NAD+ + H2O → Xanthine + NADH + H+ in the cytosol. _RXN_7682, encoded by AT4G34890 or G-11600 or HS08270 or G7487 or G7486 or G7485.
- (S)-S-adenosyl-L-methionine + L-Tyrosine + NADPH ⇌ Dehydroglycine + P-Cresol + 5'-Deoxyadenosine + L-Methionine + NADP+ + H+ in the cytosol. _RXN_11319, encoded by EG11590.
- (S)-S-adenosyl-L-methionine + 1-O-(methylphosphinato)-5-O-phosphonato-alpha-D-ribofuranose + A(H2) ⇌ 5-phosphonato-alpha-D-ribose cyclic-1,2-phosphate + Methane + 5'-Deoxyadenosine + L-Methionine + H+ + A in the cytosol. _RXN0_6734, encoded by EG10719.
- 1-Octanol + A ⇌ Octanal + A(H2) in the cytosol. _R221_RXN, encoded by G-111.
- Octanal + NAD+ + H2O → Octanoate (n-C8:0) + NADH + 2 H+ in the cytosol. _R222_RXN, encoded by HS01061 or HS06992 or G-112.
- Octanoate (n-C8:0) + ATP + CoA ⇌ Octanoyl-CoA (n-C8:0CoA) + AMP + Diphosphate in the cytosol. _R223_RXN, encoded by G-113 or G-14690 or YER015W.
- Octanoyl-CoA (n-C8:0CoA) + Malonyl-[acyl-carrier protein] + H+ → 3-Oxodecanoyl-[acyl-carrier protein] + CO2 + CoA in the cytosol. _RXN_13613, encoded by G-15305.
- 2-methoxy-3-methyl-6-all-trans-heptaprenyl-1,4-benzoquinol + O2 + A(H2) ⇌ 2-heptaprenyl-3-methyl-5-hydroxy-6-methoxy-1,4-benzoquinol + H2O + A in the cytosol. _RXN_9228, no gene assigned.
- 2-methoxy-3-methyl-6-all-trans-nonaprenyl-1,4-benzoquinol + O2 + A(H2) ⇌ 3-demethylubiquinol-9 + H2O + A in the cytosol. _RXN_9243, encoded by G-10591 or G-10592.
- 2-decaprenyl-6-methoxy-3-methyl-1,4-benzoquinol + O2 + A(H2) ⇌ 2-decaprenyl-5-hydroxy-6-methoxy-3-methyl-1,4-benzoquinol + H2O + A in the cytosol. _RXN_9236, encoded by HS09521 or G-55031.
- an epoxyqueuosine at position 34 of a tRNA containing GUN anticodon + A(H2) ⇌ a queuosine34 in tRNA + A + H2O in the cytosol. _RXN_12104, encoded by G12WB-675 or HP0100 or G7843.
- 2-Octaprenyl-3-methyl-6-methoxy- 1,4-benzoquinol + O2 + A(H2) ⇌ 2-Octaprenyl-3-methyl-5-hydroxy-6-methoxy-1,4-benzoquinol + H2O + A in the cytosol. _OCTAPRENYL_METHYL_METHOXY_BENZOQ_OH_RXN, encoded by G-55024 or G6365.
- Tyramine + A + H2O → 4-Hydroxyphenylacetaldehyde + A(H2) + Ammonia in the cytosol. _RXN_15198, no gene assigned.
- a trans-delta20-39-hydroxy-40-methyl-C60:1-[acp] + A ⇌ a trans-delta20-39-oxo-40-methyl-C60:1-[acp] + A(H2) in the cytosol. _RXN_15339, encoded by G185E-4279.
- a cis-delta21-39-hydroxy-40-methyl-C59:1-[acp] + A ⇌ a cis-delta21-39-oxo-40-methyl-C59:1-[acp] + A(H2) in the cytosol. _RXN_15338, encoded by G185E-4279.
- 3-oxo-C87-trans-keto-mycolate-pks13 + A(H2) ⇌ C87-trans-keto-mycolate-pks13 + A in the cytosol. _RXN1G_1530, encoded by G185E-6745.
- 3-oxo-C86-cis-keto-mycolate-pks13 + A(H2) ⇌ C86-cis-keto-mycolate-pks13 + A in the cytosol. _RXN1G_1529, encoded by G185E-6745.
- 3-oxo-C86-trans-methoxy-mycolate-pks13 + A(H2) ⇌ C86-trans-methoxy-mycolate-pks13 + A in the cytosol. _RXN1G_1528, encoded by G185E-6745.
- 3-oxo-C85-cis-methoxy-mycolate-pks13 + A(H2) ⇌ C85-cis-methoxy-mycolate-pks13 + A in the cytosol. _RXN1G_1527, encoded by G185E-6745.
- 3-oxo-C78-alpha-mycolate-pks13 + A(H2) ⇌ C78-alpha-mycolate-pks13 + A in the cytosol. _RXN1G_1486, encoded by G185E-6745.
- (S)-2-Acetolactate + A + H+ → Diacetyl + CO2 + A(H2) in the cytosol. _RXN_6081, no gene assigned.
- Diacetyl + NADH + H+ → R Acetoin + NAD+ in the cytosol. _RXN_11036, encoded by YAL060W.
- R Acetoin + NADH + H+ ⇌ (2R,3R)-butane-2,3-diol + NAD+ in the cytosol. _RR_BUTANEDIOL_DEHYDROGENASE_RXN, encoded by YAL060W.
- R Acetoin + NADH + H+ ⇌ (2R,3S)-butane-2,3-diol + NAD+ in the cytosol. _RXN_11035, encoded by G-6713 or G-17774.
- (3S)-3-hydroxybutan-2-one + NADH + H+ ⇌ (2R,3S)-butane-2,3-diol + NAD+ in the cytosol. _RXN_11034, encoded by YAL060W.
- Diacetyl + NADH + H+ → (3S)-3-hydroxybutan-2-one + NAD+ in the cytosol. _RXN_11032, encoded by G-6713 or G-6763 or G-17774 or EG12133.
- (3S)-3-hydroxybutan-2-one + NADH + H+ ⇌ (2S,3S)-butane-2,3-diol + NAD+ in the cytosol. _SS_BUTANEDIOL_DEHYDROGENASE_RXN, encoded by G-6763 or G-6731 or G-17774.
- A(H2) + Ammonia + O2 → H2O + Hydroxylamine + A in the cytosol. _AMONITRO_RXN, encoded by G-2945 or G-2943 or G-2941 or G-15275 or G-2863 or G-15274 or G-2862 or G-15273 or G-2841.
- 2-hydroxy-3-sulfopropanoic acid + A ⇌ 3spyr + A(H2) in the cytosol. _RXN_11738, encoded by G-12225.
- 3spyr + L-Glutamate → L-Cysteate + 2-Oxoglutarate in the cytosol. _RXN_11737, encoded by G-12235 or G-12236.
- DTDP-4-dehydro-6-deoxy-D-glucose + L-Glutamate ⇌ UIVJXHWSIFBBCY-FQLHZTMTSA-M + 2-Oxoglutarate in the cytosol. _RFFTRANS_RXN, encoded by EG11456.
- L-Glutamate + LysW-L-glutamate 5-semialdehyde ⇌ LysW-L-ornithine + 2-Oxoglutarate in the cytosol. _RXN_15007, encoded by G-17815.
- H+ + Ammonia + 2-Oxoglutarate + NADPH → L-Glutamate + H2O + NADP+ in the cytosol. _GLUTDEHYD_RXN, encoded by G-135 or YOR375C or YAL062W or G-10249 or EG10404 or EG10403 or EG10372.
- (2S)-2,3,4,5-tetrahydropyridine-2,6-dicarboxylate + L-Glutamate + H2O + H+ → LL-2,6-Diaminoheptanedioate + 2-Oxoglutarate in the cytosol. _RXN_7737, encoded by AT4G33680 or G-12008.
- 2-Oxo-3-hydroxy-4-phosphobutanoate + L-Glutamate ⇌ O-Phospho-4-hydroxy-L-threonine + 2-Oxoglutarate in the cytosol. _PSERTRANSAMPYR_RXN, encoded by HS05946 or EG10946.
- L-Tyrosine + 2-Oxoglutarate ⇌ 3-(4-Hydroxyphenyl)pyruvate + L-Glutamate in the cytosol. _TYROSINE_AMINOTRANSFERASE_RXN, encoded by HS06761 or G-9315 or G-11537 or YGL202W or G-27194 or YHR137W or G-58769 or G-272 or EG11040 or EG10096.
- L-Glutamate ⇌ (2S,3S)-2-amino-3-methylbutanedioate in the cytosol. _METHYLASPARTATE_MUTASE_RXN, encoded by G-681 or G-682 or G-9243 or G-12546 or G-12547.
- TRNA (Glu) + L-Glutamate + ATP → L-Glutamyl-tRNA(Glu) + Diphosphate + AMP in the cytosol. _GLURS_RXN, encoded by G-10660 or G-10739 or EG10407.
- L-Glutamyl-tRNA(Glu) + NADPH + H+ → L-Glutamate 1-semialdehyde + NADP+ + TRNA (Glu) in the cytosol. _GLUTRNAREDUCT_RXN, encoded by AT1G09940 or AT1G58290 or EG10427.
- L-Glutamate 1-semialdehyde → 5-Amino-4-oxopentanoate in the cytosol. _GSAAMINOTRANS_RXN, encoded by AT5G63570 or G-10076 or EG10432.
- 2 5-Amino-4-oxopentanoate → Porphobilinogen + H+ + 2 H2O in the cytosol. _PORPHOBILSYNTH_RXN, encoded by G-9030 or G-10084 or HS07501 or EG10428.
- 4 Porphobilinogen + H2O → 4 Ammonia + Hydroxymethylbilane in the cytosol. _OHMETHYLBILANESYN_RXN, encoded by AT5G08280 or G-9032 or HS07607 or EG10429.
- Hydroxymethylbilane ⇌ Uroporphyrinogen III + H2O in the cytosol. _UROGENIIISYN_RXN, encoded by AT2G26540 or HS07569 or EG10430.
- 4 H+ + Uroporphyrinogen III → 4 CO2 + Coproporphyrinogen III in the cytosol. _UROGENDECARBOX_RXN, encoded by G-9033 or G-9152 or G-11371 or HS04993 or BSU10120 or EG11543.
- Coproporphyrinogen III + O2 + 2 H+ → 2 CO2 + Protoporphyrinogen IX + 2 H2O in the cytosol. _RXN0_1461, encoded by G-9034 or AT1G03475 or G-9144 or HS01369 or EG12189.
- 3 O2 + Protoporphyrinogen IX → 3 Hydrogen peroxide + Protoporphyrin in the cytosol. _PROTOPORGENOXI_RXN, encoded by AT4G01690 or G-9139 or HS07011 or G-15222 or EG11485.
- Protoporphyrin + Fe2+ → Protoheme + 2 H+ in the cytosol. _PROTOHEMEFERROCHELAT_RXN, encoded by G-9035 or G-14831 or HS00891 or G7266 or EG11735 or EG10431.
- 1.615e-07 Thiamine diphosphate [cytosol] + 1.615e-07 Riboflavin [cytosol] + 6.3e-11 Adenosylcobalamin [cytosol] + 2.2e-07 Ubiquinol [intramembrane] + 3.38667e-07 CoA [cytosol] + 2.2e-07 FMN [cytosol] + 2.21e-07 10-Formyltetrahydrofolate [cytosol] + 2.21e-07 FAD [cytosol] + 2.2e-07 Reduced glutathione [cytosol] + 2.23e-07 2-Octaprenylphenol [cytosol] + 2.23e-07 5,10-Methylenetetrahydrofolate [cytosol] + 2.23e-07 Pyridoxal 5'-phosphate [cytosol] + 2.21e-07 (S)-S-adenosyl-L-methionine [cytosol] + 2.23e-07 5,6,7,8-Tetrahydrofolate [cytosol] + 1e-07 Menaquinol [intramembrane] + 2.2e-07 Protoheme [cytosol] → Cofactors [cytosol]. _BM_Cofactors, no gene assigned.
- Coproporphyrinogen III + 2 (S)-S-adenosyl-L-methionine → 2 CO2 + 2 5'-Deoxyadenosine + 2 L-Methionine + Protoporphyrinogen IX in the cytosol. _HEMN_RXN, encoded by G-44425 or EG11836.
- (S)-S-adenosyl-L-methionine + 5-Aminoimidazole ribonucleotide ⇌ 4-Amino-2-methyl-5-phosphomethylpyrimidine + 5'-Deoxyadenosine + L-Methionine + Formate + Carbon monoxide + 3 H+ in the cytosol. _PYRIMSYN1_RXN, encoded by AT2G29630 or G-11356 or BSU08790 or EG11585.
- 4-Amino-2-methyl-5-phosphomethylpyrimidine + ATP ⇌ 2-Methyl-4-amino-5-hydroxymethylpyrimidine diphosphate + ADP in the cytosol. _PYRIMSYN3_RXN, encoded by AT1G22940 or BSU11710 or G3O-33466 or G3O-34143 or G7135.
- (2R,5Z)-4-methyl-5-[2-(phosphonatooxy)ethylidene]-2,5-dihydro-1,3-thiazole-2-carboxylate + 2-Methyl-4-amino-5-hydroxymethylpyrimidine diphosphate + 2 H+ ⇌ Thiamin monophosphate + CO2 + Diphosphate in the cytosol. _RXN_12611, encoded by EG11586.
- Thiamin monophosphate + ATP → Thiamine diphosphate + ADP in the cytosol. _THI_P_KIN_RXN, encoded by BSU05900 or G6234.
- 2 Fe4S4(+) + 6-hydroxymethyl dihydropterin + A(H2) + 2 1-{4-[(6S,6aR,7R)-3-amino-6,7-dimethyl-1-oxo-1,2,5,6,6a,7-hexahydroimidazo[1,5-f]pteridin-8(9H)-yl]phenyl}-1-deoxy-5-O-(5-O-{[(1S)-1,3-dicarboxypropoxy](hydroxy)phosphoryl}-alpha-D-ribofuranosyl)-D-ribitol + 2 (S)-S-adenosyl-L-methionine ⇌ 2 Fe4S4(2+) + A + 2 5'-Deoxyadenosine + 2 7,8-dihydromethanopterin + 2 2-amino-6-[1-hydroxyethyl]-7-methyl-7,8-dihydropterin + 2 L-Methionine in the cytosol. _RXN_15732, encoded by G-34504.
- 7,8-dihydromethanopterin + A(H2) ⇌ 5,6,7,8-tetrahydromethanopterin + A in the cytosol. _RXN_15555, encoded by G-27163.
- Formaldehyde + 5,6,7,8-tetrahydromethanopterin → 1-{4-[(6S,6aR,7R)-3-amino-6,7-dimethyl-1-oxo-1,2,5,6,6a,7-hexahydroimidazo[1,5-f]pteridin-8(9H)-yl]phenyl}-1-deoxy-5-O-(5-O-{[(1S)-1,3-dicarboxypropoxy](hydroxy)phosphoryl}-alpha-D-ribofuranosyl)-D-ribitol + H2O in the cytosol. _RXN_2882, encoded by G-3041.
- 1-{4-[(6S,6aR,7R)-3-amino-6,7-dimethyl-1-oxo-1,2,5,6,6a,7-hexahydroimidazo[1,5-f]pteridin-8(9H)-yl]phenyl}-1-deoxy-5-O-(5-O-{[(1S)-1,3-dicarboxypropoxy](hydroxy)phosphoryl}-alpha-D-ribofuranosyl)-D-ribitol + NAD+ ⇌ 1-{4-[(6S,6aR,7R)-3-amino-6,7-dimethyl-1-oxo-1,2,5,6,6a,7-hexahydro-8H-imidazo[1,5-f]pteridin-10-ium-8-yl]phenyl}-1-deoxy-5-O-(5-O-{[(1S)-1,3-dicarboxypropoxy](hydroxy)phosphoryl}-alpha-D-ribofuranosyl)-D-ribitol + NADH in the cytosol. _RXN_2883, encoded by G-3001 or G-3082 or G-3105.
- 1-{4-[(6S,6aR,7R)-3-amino-6,7-dimethyl-1-oxo-1,2,5,6,6a,7-hexahydro-8H-imidazo[1,5-f]pteridin-10-ium-8-yl]phenyl}-1-deoxy-5-O-(5-O-{[(1S)-1,3-dicarboxypropoxy](hydroxy)phosphoryl}-alpha-D-ribofuranosyl)-D-ribitol + H2O ⇌ H+ + 5-Formyl-5,6,7,8-tetrahydromethanopterin in the cytosol. _35427_RXN, encoded by G-353 or G-3061.
- 5-Formyl-5,6,7,8-tetrahydromethanopterin + H2O → H+ + Formate + 5,6,7,8-tetrahydromethanopterin in the cytosol. _RXN_2884, encoded by G-3103 or G-3102 or G-3101 or G-3104.
- H+ + Formate → CO2 + H2 in the cytosol. _FHLMULTI_RXN, encoded by EG10285 or EG10478 or EG10475 or EG10480 or EG10479 or EG10476 or EG10477. Closed in the default model.
- N1-(5-Phospho-D-ribosyl)glycinamide + Formate + ATP → H+ + N2-Formyl-N1-(5-phospho-D-ribosyl)glycinamide + ADP + Phosphate in the cytosol. _GARTRANSFORMYL2_RXN, encoded by G-11184 or EG11809.
- Formate + CTP + H+ → DCTP + CO2 + H2O in the cytosol. _RXN0_723, encoded by EG11417.
- 9.84175e-06 DATP + 9.84175e-06 DTTP + 1.12544e-05 DCTP + 1.17544e-05 DGTP → DNA in the cytosol. _BM_DNA, no gene assigned.
- Formate + UTP + H+ → DUTP + CO2 + H2O in the cytosol. _RXN0_724, encoded by EG11417.
- DUDP + ATP ⇌ DUTP + ADP in the cytosol. _DUDPKIN_RXN, encoded by HS04463 or HS00300 or AT4G09320 or YKL067W or EG10650.
- Formate + ATP + H+ → CO2 + DATP + H2O in the cytosol. _RXN0_745, encoded by EG11417.
- DADP + ATP ⇌ DATP + ADP in the cytosol. _DADPKIN_RXN, encoded by HS04463 or HS00300 or AT4G09320 or YKL067W or EG10650.
- Formate + GTP + H+ → DGTP + CO2 + H2O in the cytosol. _RXN0_746, encoded by EG11417.
- DGDP + ATP ⇌ DGTP + ADP in the cytosol. _DGDPKIN_RXN, encoded by HS04463 or HS00300 or AT4G09320 or YKL067W or EG10650 or EG10032.
- 5-Amino-1-(5-Phospho-D-ribosyl)imidazole-4-carboxamide + Formate + ATP → 5-Formamido-1-(5-phospho-D-ribosyl)imidazole-4-carboxamide + ADP + Phosphate in the cytosol. _RXN_10066, encoded by G-11182.
- Formate + NAD+ → CO2 + NADH in the cytosol. _1212_RXN, encoded by G-3266 or G-3262 or G-3261 or G-14998 or G-55053 or G-55054 or AT5G14780.
- ATP + L-Glutamate + 5,6,7,8-tetrahydromethanopterin → H+ + Tetrahydrosarcinapterin + ADP + Phosphate in the cytosol. _RXN_11103, encoded by G-11705.
- 5'-Deoxyadenosine + H2O → 5'-deoxyribose + Adenine in the cytosol. _RXN0_6550, encoded by G-80672 or EG11090.
- ATP + 5'-deoxyribose ⇌ ADP + 5-Deoxy-alpha-D-ribose-1-phosphate + H+ in the cytosol. _RXN_21317, encoded by G-80671.
- 5-Deoxy-alpha-D-ribose-1-phosphate ⇌ 5-deoxyribulose 1-phosphate in the cytosol. _RXN_21315, encoded by G-80670 or G-15512.
- CPD-10771 + (S)-2-Hydroxyglutarate ⇌ 7,8-dihydromethanopterin + Diphosphate in the cytosol. _RXN_10014, no gene assigned.
- 2-amino-6-[1-hydroxyethyl]-7-methyl-7,8-dihydropterin + ATP ⇌ CPD-16954 + AMP + H+ in the cytosol. _RXN_15733, encoded by G-15929.
- formylmethionine tRNA + L-Methionine + ATP ⇌ L-methionyl-tRNAfmet + Diphosphate + AMP in the cytosol. _RXN_16165, encoded by EG10586.
- TRNA(Met) + L-Methionine + ATP ⇌ L-Methionyl-tRNA (Met) + Diphosphate + AMP in the cytosol. _METHIONINE__TRNA_LIGASE_RXN, encoded by EG10586.
- ATP + L-Methionine + H2O ⇌ (S)-S-adenosyl-L-methionine + Phosphate + Diphosphate in the cytosol. _S_ADENMETSYN_RXN, encoded by YLR180W or YDR502C or AT1G02500 or G-6542 or G-9126 or G-10634 or G-11129 or HP0197 or HS07715 or HS09847 or HS00531 or EG10589.
- (S)-S-adenosyl-L-methionine + 6-[(4R,5R)-2-oxo-5-(sulfanylmethyl)imidazolidin-4-yl]hexanoic acid → Biotin + 5'-Deoxyadenosine + L-Methionine + H+ in the cytosol. _RXN_17473, encoded by G-80657 or G-301 or AT2G43360 or EG10118.
- a [biotin carboxyl-carrier protein]-L-lysine + Biotin + ATP → Diphosphate + AMP + a [biotin carboxyl-carrier protein]-N6-biotinyl-L-lysine + H+ in the cytosol. _BIOTINLIG_RXN, encoded by AT2G25710 or EG10123.
- 2 a [biotin carboxyl-carrier protein]-N6-biotinyl-L-lysine → a [biotin carboxyl-carrier-protein dimer]-N6-biotinyl-L-lysine in the cytosol. _RXN_7101, no gene assigned.
- Acetyl-CoA + a [carboxyl-carrier protein dimer]-N6-carboxybiotinyl-L-lysine ⇌ Malonyl-CoA + a [biotin carboxyl-carrier-protein dimer]-N6-biotinyl-L-lysine in the cytosol. _RXN0_5055, encoded by HS05598 or HS01211 or G185E-7559 or G185E-6463 or G-10369 or G-10368 or G-10367 or G-15073 or G-15074 or G-10474 or G-10475 or G-10476 or AT2G38040 or ATCG00500 or EG10217 or EG11647.
- Lignoceroyl-ACPs + Malonyl-CoA + H+ ⇌ 3-oxo-cerotoyl-ACPs + CoA + CO2 in the cytosol. _RXN_10059, encoded by G185E-6762.
- 3-oxo-cerotoyl-ACPs + NADPH + H+ ⇌ R-3-hydroxycerotoyl-ACPs + NADP+ in the cytosol. _RXN_10060, encoded by G185E-6762.
- R-3-hydroxycerotoyl-ACPs ⇌ Trans-D2-hexacos-2-enoyl-ACPs + H2O in the cytosol. _RXN_10061, encoded by G185E-6762.
- Trans-D2-hexacos-2-enoyl-ACPs + NADH + H+ ⇌ Cerotoyl-ACPs + NAD+ in the cytosol. _RXN_10062, encoded by G185E-6762.
- Cerotoyl-ACPs + CoA ⇌ 3'-phosphoadenosine 5'-{3-[(3R)-3-hydroxy-2,2-dimethyl-4-oxo-4-{[3-({2-[(hexacosanoyl)sulfanyl]ethyl}amino)-3-oxopropyl]amino}butyl] dihydrogen diphosphate} + Acyl carrier protein in the cytosol. _RXN1G_536, encoded by G185E-6762.
- UDP-N-acetyl-D-glucosamine + (R)-3-Hydroxytetradecanoyl-[acyl-carrier protein] ⇌ UDP-3-O-(3-hydroxytetradecanoyl)-N-acetylglucosamine + Acyl carrier protein in the cytosol. _UDPNACETYLGLUCOSAMACYLTRANS_RXN, encoded by EG10545.
- (R)-3-Hydroxytetradecanoyl-[acyl-carrier protein] + UDP-3-O-[(3R)-3-hydroxytetradecanoyl]-alpha-D-glucosamine ⇌ UDP-2,3-bis(3-hydroxytetradecanoyl)glucosamine + Acyl carrier protein + H+ in the cytosol. _UDPHYDROXYMYRGLUCOSAMNACETYLTRANS_RXN, encoded by EG10316.
- Cis-hexadec-9-enoyl-[acyl-carrier protein] (n-C16:1) + Malonyl-[acyl-carrier protein] + H+ ⇌ 3-oxo-cis-vaccenoyl-ACPs + CO2 + Acyl carrier protein in the cytosol. _231179_RXN, encoded by EG12606.
- 3-oxo-cis-vaccenoyl-ACPs + NADPH + H+ ⇌ (R)-3-hydroxy-cis-vacc-11-enoyl-[acyl-carrier protein] + NADP+ in the cytosol. _RXN_9556, encoded by EG11318.
- (R)-3-hydroxy-cis-vacc-11-enoyl-[acyl-carrier protein] ⇌ a ( 2-trans-11-cis)-octadeca-2,11-dienoyl-[acyl-carrier protein] + H2O in the cytosol. _RXN_9557, encoded by EG11284.
- Octadecanoyl-ACP (n-C18:0ACP) + H2O ⇌ Octadecanoate (n-C18:0) + Acyl carrier protein + H+ in the cytosol. _RXN_9548, no gene assigned.
- Palmitoyl-ACP (n-C16:0ACP) + Malonyl-[acyl-carrier protein] + H+ ⇌ 3-Ketostearoyl-[acp] + CO2 + Acyl carrier protein in the cytosol. _RXN_9632, encoded by G-10790 or G185E-6762.
- 3-Ketostearoyl-[acp] + NADPH + H+ ⇌ (R)-3-Hydroxyoctadecanoyl-[acyl-carrier protein] + NADP+ in the cytosol. _RXN_9633, encoded by AT1G24360 or G185E-6762.
- (R)-3-Hydroxyoctadecanoyl-[acyl-carrier protein] ⇌ Trans-octadec-2-enoyl-[acyl-carrier protein] + H2O in the cytosol. _RXN_9634, encoded by G185E-6762.
- Trans-octadec-2-enoyl-[acyl-carrier protein] + NADH + H+ ⇌ Octadecanoyl-ACP (n-C18:0ACP) + NAD+ in the cytosol. _RXN_9635, encoded by G-10792 or G185E-6762.
- Octadecanoyl-ACP (n-C18:0ACP) + Malonyl-CoA + H+ ⇌ 3-oxo-arachidoyl-ACPs + CO2 + CoA in the cytosol. _RXN1G_368, encoded by G185E-6762.
- 3-oxo-arachidoyl-ACPs + NADPH + H+ ⇌ R-3-hydroxyarachidoyl-ACPs + NADP+ in the cytosol. _RXN1G_349, encoded by G185E-6762.
- R-3-hydroxyarachidoyl-ACPs ⇌ a trans-eicos-2-enoyl-[acp] + H2O in the cytosol. _RXN1G_320, encoded by G185E-6762.
- a trans-eicos-2-enoyl-[acp] + NADH + H+ ⇌ Arachidoyl-ACPs + NAD+ in the cytosol. _RXN1G_395, encoded by G185E-6762.
- Arachidoyl-ACPs + Malonyl-CoA + H+ ⇌ 3-oxo-behenoyl-ACPs + CO2 + CoA in the cytosol. _RXN1G_445, encoded by G185E-6762.
- 3-oxo-behenoyl-ACPs + NADPH + H+ ⇌ R-3-hydroxybehenoyl-ACPs + NADP+ in the cytosol. _RXN1G_469, encoded by G185E-6762.
- R-3-hydroxybehenoyl-ACPs ⇌ a trans-docos-2-enoyl-[acp] + H2O in the cytosol. _RXN1G_363, encoded by G185E-4778 or G185E-4777 or G185E-6762.
- a trans-docos-2-enoyl-[acp] ⇌ a cis-docos-3-enoyl-[acp] in the cytosol. _RXN1G_30, encoded by G185E-5309 or G185E-5308.
- a cis-docos-3-enoyl-[acp] + Malonyl-[acyl-carrier protein] + H+ ⇌ a cis-delta5-3-oxo-C24:1-[acp] + Acyl carrier protein + CO2 in the cytosol. _RXN1G_26, encoded by G185E-6461.
- Cis-hexadec-9-enoyl-[acyl-carrier protein] (n-C16:1) + H2O ⇌ 16:1 + Acyl carrier protein + H+ in the cytosol. _RXN_9550, encoded by AT1G08510 or EG11542.
- Cis-dodec-5-enoyl-[acyl-carrier protein] (n-C12:1) + Malonyl-[acyl-carrier protein] + H+ ⇌ 3-oxo-cis-D7-tetradecenoyl-ACPs + Acyl carrier protein + CO2 in the cytosol. _RXN_10654, encoded by EG10274.
- 3-oxo-cis-D7-tetradecenoyl-ACPs + NADPH + H+ ⇌ 3-hydroxy-cis-D7-tetraecenoyl-ACPs + NADP+ in the cytosol. _RXN_10655, encoded by EG11318.
- 3-hydroxy-cis-D7-tetraecenoyl-ACPs ⇌ a (2E,7Z)-tetradeca-2,7-dienoyl-[acp] + H2O in the cytosol. _RXN_10656, encoded by EG11284.
- a (2E,7Z)-tetradeca-2,7-dienoyl-[acp] + NADH + H+ ⇌ Cis-Delta7-tetradecenoyl-ACPs + NAD+ in the cytosol. _RXN_10657, encoded by EG11528.
- Cis-Delta7-tetradecenoyl-ACPs + Malonyl-[acyl-carrier protein] + H+ ⇌ 3-oxo-cis-D9-hexadecenoyl-ACPs + Acyl carrier protein + CO2 in the cytosol. _RXN_10658, encoded by EG10274.
- 3-oxo-cis-D9-hexadecenoyl-ACPs + NADPH + H+ ⇌ 3-hydroxy-cis-D9-hexaecenoyl-ACPs + NADP+ in the cytosol. _RXN_10659, encoded by EG11318.
- 3-hydroxy-cis-D9-hexaecenoyl-ACPs ⇌ Trans-3-cis-9-palmitoleoyl-[acyl-carrier protein] + H2O in the cytosol. _RXN_10660, encoded by EG11284.
- Trans-3-cis-9-palmitoleoyl-[acyl-carrier protein] + NADH + H+ ⇌ Cis-hexadec-9-enoyl-[acyl-carrier protein] (n-C16:1) + NAD+ in the cytosol. _RXN_10661, encoded by EG11528.
- Pimeloyl-[acyl-carrier protein] + L-Alanine + H+ ⇌ 8-Amino-7-oxononanoate + CO2 + Acyl carrier protein in the cytosol. _RXN_11484, encoded by G-318 or EG10121.
- (S)-S-adenosyl-L-methionine + 8-Amino-7-oxononanoate → S-Adenosyl-4-methylthio-2-oxobutanoate + (7R,8S)-7,8-diaminononanoic acid in the cytosol. _DAPASYN_RXN, encoded by G-12146 or EG10117.
- (7R,8S)-7,8-diaminononanoic acid + CO2 + ATP ⇌ (+)-dethiobiotin + Phosphate + ADP + 3 H+ in the cytosol. _DETHIOBIOTIN_SYN_RXN, encoded by EG10120 or G-300.
- (S)-S-adenosyl-L-methionine + S-sulfanyl-[sulfur acceptor] + (+)-dethiobiotin + 2 Reduced ferredoxin + H+ → Unsulfurated-Sulfur-Acceptors + 6-[(4R,5R)-2-oxo-5-(sulfanylmethyl)imidazolidin-4-yl]hexanoic acid + 5'-Deoxyadenosine + L-Methionine + 2 Oxidized ferredoxin in the cytosol. _RXN_17472, encoded by G-80657 or G-301 or AT2G43360 or EG10118.
- Crotonoyl-CoA + 2 NADH + 2 Oxidized ferredoxin → Butanoyl-CoA + 2 NAD+ + 2 Reduced ferredoxin in the cytosol. _RXN_16834, no gene assigned.
- 1-hydroxy-2-methyl-2-(E)-butenyl 4-diphosphate + 2 H+ + 2 Reduced ferredoxin → Isopentenyl diphosphate + 2 Oxidized ferredoxin + H2O in the cytosol. _ISPH2_RXN, encoded by AT4G34350 or EG11081.
- Isopentenyl diphosphate ⇌ Dimethylallyl diphosphate in the cytosol. _IPPISOM_RXN, encoded by G-80645 or G-80641 or YPL117C or AT5G16440 or AT3G02780 or G-11191 or HS07522 or HS00895 or G7508.
- Dimethylallyl diphosphate + Isopentenyl diphosphate → Geranyl diphosphate + Diphosphate in the cytosol. _GPPSYN_RXN, encoded by YJL167W or G-9077 or AT5G47770 or G-9296 or G-9295 or AT2G34630 or GGPS1-C or HS07859 or HS08528 or G-11193 or G-15524 or G-15939 or G-15940 or G-17857 or G-43989 or G-44303 or EG10508.
- Geranyl diphosphate + Isopentenyl diphosphate → Farnesyl diphosphate + Diphosphate in the cytosol. _FPPSYN_RXN, encoded by YJL167W or AT4G17190 or G-9077 or G-9269 or AT5G47770 or GGPS1-C or SGN-U313326 or HS07859 or HS08528 or G-11193 or G185E-7675 or G-44224 or G-44303 or EG10508.
- 5 Isopentenyl diphosphate + Farnesyl diphosphate → All-trans-Octaprenyl diphosphate + 5 Diphosphate in the cytosol. _RXN_8992, encoded by EG10017.
- All-trans-Octaprenyl diphosphate + 4-Hydroxybenzoate → 3-Octaprenyl-4-hydroxybenzoate + Diphosphate in the cytosol. _4OHBENZOATE_OCTAPRENYLTRANSFER_RXN, encoded by EG11370.
- H+ + 3-Octaprenyl-4-hydroxybenzoate → 2-Octaprenylphenol + CO2 in the cytosol. _3_OCTAPRENYL_4_OHBENZOATE_DECARBOX_RXN, encoded by G-44163 or EG11396.
- 2-Octaprenylphenol + O2 + NADPH + H+ → 2-Octaprenyl-6-hydroxyphenol + H2O + NADP+ in the cytosol. _2_OCTAPRENYLPHENOL_HYDROX_RXN, encoded by G-55024 or EG11333.
- 8 Isopentenyl diphosphate + Farnesyl diphosphate → 8 Diphosphate + Di trans poly cis Undecaprenyl diphosphate in the cytosol. _RXN_8999, encoded by G6092.
- Di trans poly cis Undecaprenyl diphosphate + H2O → H+ + (2Z,6Z,10Z,14Z,18Z,22Z,26Z,30Z,34E,38E)-3,7,11,15,19,23,27,31,35,39,43-undecamethyltetratetraconta-2,6,10,14,18,22,26,30,34,38,42-undecaen-1-yl phosphate + Phosphate in the cytosol. _UNDECAPRENYL_DIPHOSPHATASE_RXN, encoded by EG11665 or EG10705 or G6439.
- UDP-N-acetylmuramoyl-L-alanyl-D-glutamyl-meso-2,6-diaminopimeloyl-D-alanyl-D-alanine + (2Z,6Z,10Z,14Z,18Z,22Z,26Z,30Z,34E,38E)-3,7,11,15,19,23,27,31,35,39,43-undecamethyltetratetraconta-2,6,10,14,18,22,26,30,34,38,42-undecaen-1-yl phosphate ⇌ Undecaprenyl-diphospho-N-acetylmuramoyl-L-alanyl-D-glutamyl-meso-2,6-diaminopimeloyl-D-alanyl-D-alanine + UMP in the cytosol. _PHOSNACMURPENTATRANS_RXN, encoded by EG10604.
- Undecaprenyl-diphospho-N-acetylmuramoyl-L-alanyl-D-glutamyl-meso-2,6-diaminopimeloyl-D-alanyl-D-alanine + UDP-N-acetyl-D-glucosamine ⇌ H+ + C6 + UDP in the cytosol. _NACGLCTRANS_RXN, encoded by EG10623.
- 0.0001 Undecaprenyl-diphospho-N-acetylmuramoyl-L-alanyl-D-glutamyl-meso-2,6-diaminopimeloyl-D-alanyl-D-alanine [cytosol] + 7.6753e-06 CPD-17985 [periplasm] + 7.6753e-06 CPD0-2579 [periplasm] + 7.6753e-06 CPD-17986 [periplasm] + 7.6753e-06 CPD-18809 [periplasm] + 7.6753e-06 CPD-17987 [periplasm] + 7.6753e-06 CPD-17988 [periplasm] + 1.6735e-06 Gro-P-Teichoic-peptidoglycan [periplasm] → Peptidoglycan [cytosol]. _BM_Peptidoglycan, no gene assigned.
- ATP + UMP ⇌ ADP + UDP in the cytosol. _RXN_12002, encoded by HS08663 or AT5G26667 or YKL024C or EG11539.
- Uridine + ATP ⇌ H+ + UMP + ADP in the cytosol. _URIDINEKIN_RXN, encoded by AT5G40870 or HS05429 or HS07003 or YNR012W or EG11701.
- Farnesyl diphosphate + Isopentenyl diphosphate → Geranylgeranyl diphosphate + Diphosphate in the cytosol. _FARNESYLTRANSTRANSFERASE_RXN, encoded by AT4G36810 or AT2G23800 or AT3G14550 or AT2G18640 or AT1G49530 or G-9077 or GGPS1-C or YPL069C or G-11193 or HS07859 or G-11385 or G-11337 or G-12457 or G-17754 or G-27103 or G-27190 or G-44223 or G-44224 or G-44303.
- 1-hydroxy-2-methyl-2-(E)-butenyl 4-diphosphate + 2 H+ + 2 Reduced ferredoxin → Dimethylallyl diphosphate + 2 Oxidized ferredoxin + H2O in the cytosol. _RXN0_884, encoded by AT4G34350 or EG11081.
- Acetyl-CoA + CO2 + H+ + 2 Reduced ferredoxin → CoA + 2 Oxidized ferredoxin + Pyruvate in the cytosol. _PYRUFLAVREDUCT_RXN, encoded by G-9949 or G-227 or G-226 or G-225 or G-224 or G-9190 or G-9189 or G-9188 or G-9187 or G-9214 or G-9213 or G-9212 or G-9211 or G-9210 or G-9249 or G-9248 or G-9247 or G-9246 or G-10134 or G-11102 or G-11101 or G-11100 or G-11099 or GIO2-1744 or G-9244.
- H2O + Pyruvate + ATP ⇌ 2 H+ + Phosphate + Phosphoenolpyruvate + AMP in the cytosol. _PEPSYNTH_RXN, encoded by G-58335 or EG10759.
- Phosphoenolpyruvate + Bicarbonate → Phosphate + Oxaloacetate in the cytosol. _PEPCARBOX_RXN, encoded by G-41 or G-2883 or G-11098 or AT3G14940 or EG10756.
- Oxaloacetate + ATP → CO2 + Phosphoenolpyruvate + ADP in the cytosol. _PEPCARBOXYKIN_RXN, encoded by AT4G37870 or G-15381 or EG10688.
- 5-O-phosphonato-D-arabinofuranose + H2O + Phosphoenolpyruvate → 3-deoxy-8-O-phosphono-alpha-D-manno-oct-2-ulopyranosonic acid + Phosphate in the cytosol. _KDO_8PSYNTH_RXN, encoded by AT1G79500 or EG10518.
- 3-deoxy-8-O-phosphono-alpha-D-manno-oct-2-ulopyranosonic acid + H2O → 3-Deoxy-D-manno-2-octulosonate + Phosphate in the cytosol. _KDO_8PPHOSPHAT_RXN, encoded by GCQ7-3299.
- 3-Deoxy-D-manno-2-octulosonate + CTP ⇌ CMP-3-deoxy-alpha-D-manno-octulosonic acid + Diphosphate in the cytosol. _CPM_KDOSYNTH_RXN, encoded by G-9254 or EG10519.
- CMP-3-deoxy-alpha-D-manno-octulosonic acid + KDO-lipid IV(A) ⇌ KDO(2)-lipid IV(A) + CMP + H+ in the cytosol. _KDOTRANS2_RXN, encoded by G-11884 or G-11886 or EG10520.
- CMP-3-deoxy-alpha-D-manno-octulosonic acid + 2,3,2'3'-Tetrakis(beta-hydroxymyristoyl)-D-glucosaminyl-1,6-beta-D-glucosamine 1,4'-bisphosphate ⇌ KDO-lipid IV(A) + CMP + H+ in the cytosol. _KDOTRANS_RXN, encoded by G-11884 or G-11886 or EG10520.
- Shikimate 5-phosphate + Phosphoenolpyruvate ⇌ 5-O-(1-Carboxyvinyl)-3-phosphoshikimate + Phosphate in the cytosol. _25119_RXN, encoded by G-284 or YDR127W or EG10073.
- 5-O-(1-Carboxyvinyl)-3-phosphoshikimate → Phosphate + Chorismate in the cytosol. _CHORISMATE_SYNTHASE_RXN, encoded by G-285 or EG10075.
- Chorismate + L-Glutamine → H+ + Anthranilate + L-Glutamate + Pyruvate in the cytosol. _ANTHRANSYN_RXN, encoded by G-239 or G-238 or G-2664 or G-2663 or G-10719 or G-12314 or G-12315 or G-12316 or G-12317 or EG11027 or EG11028.
- Anthranilate + 5-Phospho-alpha-D-ribose 1-diphosphate → N-(5-Phospho-D-ribosyl)anthranilate + Diphosphate in the cytosol. _PRTRANS_RXN, encoded by G-239 or EG11027.
- N-(5-Phospho-D-ribosyl)anthranilate ⇌ 1-(2-Carboxyphenylamino)-1-deoxy-D-ribulose 5-phosphate in the cytosol. _PRAISOM_RXN, encoded by G-231 or G-34499 or EG11026.
- H+ + 1-(2-Carboxyphenylamino)-1-deoxy-D-ribulose 5-phosphate → C'-(3-Indolyl)-glycerol 3-phosphate + CO2 + H2O in the cytosol. _IGPSYN_RXN, encoded by G-232 or G-2641 or G-2662 or EG11026.
- C'-(3-Indolyl)-glycerol 3-phosphate ⇌ Indole + Glyceraldehyde 3-phosphate in the cytosol. _RXN0_2381, encoded by G-233 or G-2621 or G-7842 or G-7841 or EG11024.
- 1,6-di-O-phosphono-beta-D-fructofuranose ⇌ Dihydroxyacetone phosphate + Glyceraldehyde 3-phosphate in the cytosol. _F16ALDOLASE_RXN, encoded by G-402 or G-403 or G-198 or G-9173 or G-17679 or G-17678 or G-9937 or G-11159 or G-11161 or HS03200 or HS07647 or HS06234 or EG10282 or G7129.
- Dihydroxyacetone phosphate + D-Erythrose 4-phosphate ⇌ Sedoheptulose 1,7-bisphosphate in the cytosol. _SEDOBISALDOL_RXN, encoded by G-402 or G-403 or EG10282.
- H2O + Sedoheptulose 1,7-bisphosphate → Sedoheptulose 7-phosphate + Phosphate in the cytosol. _SEDOHEPTULOSE_BISPHOSPHATASE_RXN, encoded by G-11888.
- Sedoheptulose 7-phosphate + Glyceraldehyde 3-phosphate ⇌ D-Ribose 5-phosphate + D-Xylulose 5-phosphate in the cytosol. _1TRANSKETO_RXN, encoded by G-404 or G-165 or EG12100 or EG11427.
- D-Ribose 5-phosphate + ATP ⇌ H+ + 5-Phospho-alpha-D-ribose 1-diphosphate + AMP in the cytosol. _PRPPSYN_RXN, encoded by G-157 or HS07410 or HS02317 or HS11931 or EG10774.
- ATP + 5-Phospho-alpha-D-ribose 1-diphosphate → 1-(5-Phosphoribosyl)-ATP + Diphosphate in the cytosol. _ATPPHOSPHORIBOSYLTRANS_RXN, encoded by G-216 or AT1G58080 or AT1G09795 or EG10449.
- 1-(5-Phosphoribosyl)-ATP + H2O ⇌ 1-(5-Phosphoribosyl)-AMP + Diphosphate + H+ in the cytosol. _HISTPRATPHYD_RXN, encoded by G-80664 or G-217 or AT1G31860 or EG10451.
- 1-(5-Phosphoribosyl)-AMP + H2O ⇌ 1-(5-Phosphoribosyl)-5-[(5-phosphoribosylamino)methylideneamino]imidazole-4-carboxamide in the cytosol. _HISTCYCLOHYD_RXN, encoded by G-217 or AT1G31860 or EG10451.
- 1-(5-Phosphoribosyl)-5-[(5-phosphoribosylamino)methylideneamino]imidazole-4-carboxamide ⇌ 5-[(5-phospho-1-deoxyribulos-1-ylamino)methylideneamino]-1-(5-phosphoribosyl)imidazole-4-carboxamide in the cytosol. _PRIBFAICARPISOM_RXN, encoded by G-218 or AT2G36230 or EG10444.
- 5-[(5-phospho-1-deoxyribulos-1-ylamino)methylideneamino]-1-(5-phosphoribosyl)imidazole-4-carboxamide + L-Glutamine → H+ + L-Glutamate + D-erythro-1-(Imidazol-4-yl)glycerol 3-phosphate + 5-Amino-1-(5-Phospho-D-ribosyl)imidazole-4-carboxamide in the cytosol. _GLUTAMIDOTRANS_RXN, encoded by EG10450 or EG10448 or AT4G26900 or G-219 or G-220.
- D-erythro-1-(Imidazol-4-yl)glycerol 3-phosphate → 3-(Imidazol-4-yl)-2-oxopropyl phosphate + H2O in the cytosol. _IMIDPHOSDEHYD_RXN, encoded by G-211 or AT3G22425 or EG10445.
- L-Glutamate ⇌ D-Glutamate in the cytosol. _GLUTRACE_RXN, encoded by G185E-5517 or G-11846 or EG11204.
- NTMMCWJNQNKACG-KBKUWGQMSA-K + D-Glutamate + ATP ⇌ OJZCATPXPWFLHF-HPUCEMLMSA-N + Phosphate + ADP + H+ in the cytosol. _UDP_NACMURALA_GLU_LIG_RXN, encoded by G-9476 or G185E-6363 or EG10620.
- OJZCATPXPWFLHF-HPUCEMLMSA-N + L-Lysine + ATP ⇌ H+ + Phosphate + UDP-N-acetylmuramoyl-L-alanyl-gamma-D-glutamyl-L-lysine + ADP in the cytosol. _6327_RXN, encoded by G-9473 or G-12446.
- UDP-N-acetylmuramoyl-L-alanyl-gamma-D-glutamyl-L-lysine + D-Alanyl-D-alanine + ATP ⇌ H+ + UDP-N-acetylmuramoyl-L-alanyl-D-glutamyl-L-lysyl-D-alanyl-D-alanine + Phosphate + ADP in the cytosol. _63210_RXN, encoded by G-9475.
- OJZCATPXPWFLHF-HPUCEMLMSA-N + Meso-2,6-Diaminoheptanedioate + ATP ⇌ H+ + UDP-N-acetylmuramoyl-L-alanyl-D-gamma-glutamyl-meso-2,6-diaminopimelate + Phosphate + ADP in the cytosol. _UDP_NACMURALGLDAPLIG_RXN, encoded by G185E-6366 or EG10621.
- UDP-N-acetylmuramoyl-L-alanyl-D-gamma-glutamyl-meso-2,6-diaminopimelate + D-Alanyl-D-alanine + ATP ⇌ H+ + UDP-N-acetylmuramoyl-L-alanyl-D-glutamyl-meso-2,6-diaminopimeloyl-D-alanyl-D-alanine + Phosphate + ADP in the cytosol. _UDP_NACMURALGLDAPAALIG_RXN, encoded by G185E-6365 or EG10622.
- NQBRVZNDBBMBLJ-MQTLHLSBSA-K + (2S,6R)-2-azaniumyl-6-{[(4R)-4-{[(2S)-2-azaniumylpropanoyl]amino}-4-carboxylatobutanoyl]amino}heptanedioate + ATP ⇌ H+ + UDP-N-acetylmuramoyl-L-alanyl-D-gamma-glutamyl-meso-2,6-diaminopimelate + ADP + Phosphate in the cytosol. _RXN0_2361, encoded by G-55109 or EG12440.